A KEGG organism pathway
Organism: Dehalococcoides mccartyi GY50 (Prokaryotes > Bacteria > Chloroflexota > Dehalococcoides)
Genes are placed on KEGG's reference pathway by orthology. The organism may not use every step.

## Reactions
  beta-Alanine => Pantothenate. ATP + (R)-Pantoate + beta-Alanine <=> AMP + Diphosphate + Pantothenate (R02473, EC 6.3.2.1). Catalysed by pantoate--beta-alanine ligase: panC (GY50_0723).
  L-Aspartate => beta-Alanine. L-Aspartate <=> beta-Alanine + CO2 (R00489, EC 4.1.1.11). Catalysed by aspartate 1-decarboxylase: panD (GY50_0721).

This pathway is beta-Alanine metabolism - Dehalococcoides mccartyi GY50.
KEGG pathway dmg00410
Class: Metabolism > Metabolism of other amino acids
